Biosynthesis of secondary metabolites - Sphingomonas hengshuiensis (part 3 of 3)
KEGG pathway sphi01110
Organism: Sphingomonas hengshuiensis (Prokaryotes > Bacteria > Alphaproteobacteria > Sphingomonas)
Projected from a reference pathway through KEGG orthologs, so not all of it need apply to this organism.

[Further reactions]
* Phosphatidylethanolamine <=> 1,2-Diacyl-sn-glycerol. Phosphatidylethanolamine + H2O <=> 1,2-Diacyl-sn-glycerol + Ethanolamine phosphate (R02052, EC 3.1.4.3). Catalysed by phospholipase C: TS85_12050.
* ADP <=> ATP. ATP + NDP <=> ADP + Nucleoside triphosphate (R00331, EC 2.7.4.6). Catalysed by nucleoside-diphosphate kinase: ndk (TS85_09105).
* L-Glutamate 5-semialdehyde <=> L-Glutamyl 5-phosphate. L-Glutamate 5-semialdehyde + Orthophosphate + NADP+ <=> L-Glutamyl 5-phosphate + NADPH + H+ (R03313, EC 1.2.1.41). Catalysed by glutamate-5-semialdehyde dehydrogenase: proA (TS85_18370).
* N-Acetyl-L-glutamate 5-semialdehyde <=> N-Acetyl-L-glutamate 5-phosphate. N-Acetyl-L-glutamate 5-semialdehyde + Orthophosphate + NADP+ <=> N-Acetyl-L-glutamate 5-phosphate + NADPH + H+ (R03443, EC 1.2.1.38). Catalysed by N-acetyl-gamma-glutamyl-phosphate reductase: TS85_05965.
* L-Ornithine <=> Putrescine. L-Ornithine <=> Putrescine + CO2 (R00670, EC 4.1.1.17). Catalysed by ornithine decarboxylase: TS85_12065.
* L-Ornithine <=> L-Proline. L-Ornithine <=> L-Proline + Ammonia (R00671, EC 4.3.1.12). Catalysed by ornithine cyclodeaminase: TS85_10390.
* sn-Glycerol 3-phosphate <=> Glycerone phosphate. sn-Glycerol 3-phosphate + NAD+ <=> Glycerone phosphate + NADH + H+ (R00842, EC 1.1.1.94). Catalysed by glycerol-3-phosphate dehydrogenase (NAD(P)+): TS85_20330.
* sn-Glycerol 3-phosphate <=> Glycerone phosphate. sn-Glycerol 3-phosphate + NADP+ <=> Glycerone phosphate + NADPH + H+ (R00844, EC 1.1.1.94). Catalysed by glycerol-3-phosphate dehydrogenase (NAD(P)+): TS85_20330.
* sn-Glycerol 3-phosphate <=> Glycerone phosphate. sn-Glycerol 3-phosphate + FAD <=> Glycerone phosphate + FADH2 (R00848, EC 1.1.5.3). Catalysed by glycerol-3-phosphate dehydrogenase: TS85_21715.
* sn-Glycerol 3-phosphate <=> 1-Acyl-sn-glycerol 3-phosphate. Acyl phosphate + sn-Glycerol 3-phosphate <=> 1-Acyl-sn-glycerol 3-phosphate + Orthophosphate (R12241, EC 2.3.1.275). Catalysed by acyl phosphate:glycerol-3-phosphate acyltransferase: TS85_21825.
* D-Ribulose 5-phosphate <=> D-Xylulose 5-phosphate (R01529, EC 5.1.3.1). Catalysed by ribulose-phosphate 3-epimerase: TS85_20315.
* 2-Polyprenyl-6-methoxyphenol <=> 2-Polyprenyl-6-methoxy-1,4-benzoquinone. 2-Polyprenyl-6-methoxyphenol + Oxygen <=> 2-Polyprenyl-6-methoxy-1,4-benzoquinone + H2O (R08773, EC 1.14.13.-). Catalysed by 2-octaprenyl-6-methoxyphenol hydroxylase: TS85_20400.
* 2-Polyprenyl-6-methoxy-1,4-benzoquinone <=> 2-Polyprenyl-3-methyl-6-methoxy-1,4-benzoquinone. 2-Polyprenyl-6-methoxy-1,4-benzoquinone + S-Adenosyl-L-methionine <=> 2-Polyprenyl-3-methyl-6-methoxy-1,4-benzoquinone + S-Adenosyl-L-homocysteine (R08774). Catalysed by demethylmenaquinone methyltransferase / 2-methoxy-6-polyprenyl-1,4-benzoquinol methylase: ubiE.
* 2-Polyprenyl-3-methyl-6-methoxy-1,4-benzoquinone <=> 2-Polyprenyl-3-methyl-5-hydroxy-6-methoxy-1,4-benzoquinone. 2-Polyprenyl-3-methyl-6-methoxy-1,4-benzoquinone + Reduced acceptor + Oxygen <=> 2-Polyprenyl-3-methyl-5-hydroxy-6-methoxy-1,4-benzoquinone + Acceptor + H2O (R08775, EC 1.14.13.-). Catalysed by 3-demethoxyubiquinol 3-hydroxylase: TS85_18415.
* D-Fructose 6-phosphate <=> D-Fructose 1,6-bisphosphate. ATP + D-Fructose 6-phosphate <=> ADP + D-Fructose 1,6-bisphosphate (R00756, EC 2.7.1.11). Catalysed by 6-phosphofructokinase 2: TS85_11275.
* D-Fructose 1,6-bisphosphate <=> Glycerone phosphate + D-Glyceraldehyde 3-phosphate (R01068, EC 4.1.2.13). Catalysed by fructose-bisphosphate aldolase, class I: TS85_08930.
* D-Glyceraldehyde 3-phosphate <=> Glycerone phosphate (R01015, EC 5.3.1.1). Catalysed by triosephosphate isomerase (TIM): TS85_09820.
* D-Glyceraldehyde 3-phosphate <=> 3-Phospho-D-glyceroyl phosphate. D-Glyceraldehyde 3-phosphate + Orthophosphate + NAD+ <=> 3-Phospho-D-glyceroyl phosphate + NADH + H+ (R01061, EC 1.2.1.12). Catalysed by glyceraldehyde 3-phosphate dehydrogenase (phosphorylating): gapA (TS85_08950).
* D-Glyceraldehyde 3-phosphate + D-Fructose 6-phosphate <=> D-Erythrose 4-phosphate + D-Xylulose 5-phosphate. D-Fructose 6-phosphate + D-Glyceraldehyde 3-phosphate <=> D-Erythrose 4-phosphate + D-Xylulose 5-phosphate (R01067, EC 2.2.1.1). Catalysed by transketolase: TS85_08955, TS85_09655, TS85_09660.
* D-Glyceraldehyde 3-phosphate + Sedoheptulose 7-phosphate <=> D-Xylulose 5-phosphate + D-Ribose 5-phosphate. Sedoheptulose 7-phosphate + D-Glyceraldehyde 3-phosphate <=> D-Ribose 5-phosphate + D-Xylulose 5-phosphate (R01641, EC 2.2.1.1). Catalysed by transketolase: TS85_08955, TS85_09655, TS85_09660.
* D-Ribose 5-phosphate <=> 5-Phospho-alpha-D-ribose 1-diphosphate. ATP + D-Ribose 5-phosphate <=> AMP + 5-Phospho-alpha-D-ribose 1-diphosphate (R01049, EC 2.7.6.1). Catalysed by ribose-phosphate pyrophosphokinase: TS85_19820.
* D-Ribose 5-phosphate <=> D-Ribulose 5-phosphate (R01056, EC 5.3.1.6). Catalysed by ribose 5-phosphate isomerase B: TS85_21795.
* D-Glyceraldehyde 3-phosphate + Sedoheptulose 7-phosphate <=> D-Erythrose 4-phosphate + D-Fructose 6-phosphate. Sedoheptulose 7-phosphate + D-Glyceraldehyde 3-phosphate <=> D-Erythrose 4-phosphate + D-Fructose 6-phosphate (R08575, EC 2.2.1.2). Catalysed by transaldolase: TS85_22490.
* D-Fructose 6-phosphate <=> D-Fructose 1,6-bisphosphate. D-Fructose 1,6-bisphosphate + H2O <=> D-Fructose 6-phosphate + Orthophosphate (R00762, EC 3.1.3.11). Catalysed by fructose-1,6-bisphosphatase II / sedoheptulose-1,7-bisphosphatase: glpX (TS85_17810).
* 2-Oxoadipate <=> Glutaryl-CoA. 2-Oxoadipate + CoA + NAD+ <=> Glutaryl-CoA + CO2 + NADH + H+ (R01933, EC 1.2.1.-). Catalysed by dihydrolipoyl dehydrogenase: TS85_15610, TS85_21430; 2-oxoglutarate dehydrogenase E2 component (dihydrolipoamide succinyltransferase): TS85_21445.
* Glutaryl-CoA <=> Crotonoyl-CoA. Glutaryl-CoA + Electron-transferring flavoprotein <=> Crotonoyl-CoA + Reduced electron-transferring flavoprotein + CO2 (R02488, EC 1.3.8.6). Catalysed by glutaryl-CoA dehydrogenase: TS85_07585.
* Indole <=> L-Tryptophan. L-Serine + Indole <=> L-Tryptophan + H2O (R00674, EC 4.2.1.20). Catalysed by tryptophan synthase alpha chain: trpA; tryptophan synthase beta chain: TS85_06930.
* Agmatine <=> N-Carbamoylputrescine. Agmatine + H2O <=> N-Carbamoylputrescine + Ammonia (R01416, EC 3.5.3.12). Catalysed by agmatine deiminase: TS85_21755.
* Propanoyl-CoA <=> (S)-Methylmalonyl-CoA. ATP + Propanoyl-CoA + HCO3- <=> ADP + Orthophosphate + (S)-Methylmalonyl-CoA (R01859, EC 6.4.1.3). Catalysed by propionyl-CoA carboxylase alpha subunit: TS85_08505; propionyl-CoA carboxylase beta subunit: TS85_08535.
* Prephenate <=> 3-(4-Hydroxyphenyl)pyruvate. Prephenate + NAD+ <=> 3-(4-Hydroxyphenyl)pyruvate + CO2 + NADH + H+ (R01728, EC 1.3.1.12). Catalysed by cyclohexadieny/prephenate dehydrogenase: TS85_19710.
* Isocitrate <=> Oxalosuccinate. Isocitrate + NADP+ <=> Oxalosuccinate + NADPH + H+ (R01899, EC 1.1.1.42). Catalysed by isocitrate dehydrogenase: TS85_07110.
* Oxalosuccinate <=> 2-Oxoglutarate. Oxalosuccinate <=> 2-Oxoglutarate + CO2 (R00268, EC 1.1.1.42). Catalysed by isocitrate dehydrogenase: TS85_07110.
* (S)-Malate <=> Fumarate. (S)-Malate <=> Fumarate + H2O (R01082, EC 4.2.1.2). Catalysed by fumarate hydratase, class II: TS85_00540.
* alpha-D-Glucose 6-phosphate <=> beta-D-Glucose 6-phosphate (R02739, EC 5.3.1.9). Catalysed by glucose-6-phosphate isomerase: TS85_01980.
* beta-D-Glucose 6-phosphate <=> D-Glucono-1,5-lactone 6-phosphate. beta-D-Glucose 6-phosphate + NADP+ <=> D-Glucono-1,5-lactone 6-phosphate + NADPH + H+ (R02736, EC 1.1.1.363, 1.1.1.49). Catalysed by glucose-6-phosphate 1-dehydrogenase: TS85_05960.
* D-Glucono-1,5-lactone 6-phosphate <=> 6-Phospho-D-gluconate. D-Glucono-1,5-lactone 6-phosphate + H2O <=> 6-Phospho-D-gluconate (R02035, EC 3.1.1.31). Catalysed by 6-phosphogluconolactonase: TS85_05955.
* beta-D-Glucose 6-phosphate <=> D-Glucono-1,5-lactone 6-phosphate. beta-D-Glucose 6-phosphate + NAD+ <=> D-Glucono-1,5-lactone 6-phosphate + NADH + H+ (R10907, EC 1.1.1.363). Catalysed by glucose-6-phosphate 1-dehydrogenase: TS85_05960.
* alpha-D-Glucose 6-phosphate <=> beta-D-Fructose 6-phosphate (R02740, EC 5.3.1.9). Catalysed by glucose-6-phosphate isomerase: TS85_01980.
* alpha-D-Glucose 6-phosphate <=> D-Fructose 6-phosphate (R13199, EC 5.3.1.9). Catalysed by glucose-6-phosphate isomerase: TS85_01980.
* D-Glucose 6-phosphate <=> D-Glucose. ATP + D-Glucose <=> ADP + D-Glucose 6-phosphate (R00299, EC 2.7.1.2). Catalysed by glucokinase: TS85_02735, TS85_05945.
* D-Glucono-1,5-lactone <=> D-Gluconic acid. D-Glucono-1,5-lactone + H2O <=> D-Gluconic acid (R01519, EC 3.1.1.17). Catalysed by gluconolactonase: TS85_00395, TS85_14090.
* D-Gluconic acid <=> 6-Phospho-D-gluconate. ATP + D-Gluconic acid <=> ADP + 6-Phospho-D-gluconate (R01737, EC 2.7.1.12). Catalysed by gluconokinase: TS85_18460.
* D-Glucose <=> D-Glucono-1,5-lactone. D-Glucose + Ubiquinone <=> D-Glucono-1,5-lactone + Ubiquinol (R06620, EC 1.1.5.2). Catalysed by quinoprotein glucose dehydrogenase: TS85_09805, TS85_14105.
* D-Glucose 6-phosphate <=> D-Fructose 6-phosphate (R00771, EC 5.3.1.9). Catalysed by glucose-6-phosphate isomerase: TS85_01980.
* 1D-myo-Inositol 3-phosphate <=> myo-Inositol. 1D-myo-Inositol 3-phosphate + H2O <=> myo-Inositol + Orthophosphate (R01187, EC 3.1.3.25). Catalysed by myo-inositol-1(or 4)-monophosphatase: TS85_08890, TS85_16245.
* myo-Inositol <=> 2,4,6/3,5-Pentahydroxycyclohexanone. myo-Inositol + NAD+ <=> 2,4,6/3,5-Pentahydroxycyclohexanone + NADH + H+ (R01183, EC 1.1.1.18). Catalysed by myo-inositol 2-dehydrogenase / D-chiro-inositol 1-dehydrogenase: TS85_08295.
* Starch <=> D-Glucose 1-phosphate. Starch + Orthophosphate <=> Amylose + D-Glucose 1-phosphate (R02111, EC 2.4.1.1). Catalysed by 4-alpha-glucanotransferase: TS85_04055.
* Starch <=> Maltose + Dextrin. Starch <=> Dextrin + Maltose (R02112, EC 3.2.1.1). Catalysed by maltose alpha-D-glucosyltransferase / alpha-amylase: TS85_04035.
* Maltodextrin <=> Maltose. Maltodextrin + H2O <=> Maltose (R11262, EC 3.2.1.1). Catalysed by maltose alpha-D-glucosyltransferase / alpha-amylase: TS85_04035.
* 1-Hydroxy-1,2-dihydrolycopene <=> 3,4-Dihydroanhydrorhodovibrin. 1-Hydroxy-1,2-dihydrolycopene + S-Adenosyl-L-methionine <=> 3,4-Dihydroanhydrorhodovibrin + S-Adenosyl-L-homocysteine (R07527, EC 2.1.1.210). Catalysed by demethylspheroidene O-methyltransferase: TS85_22895.
* 3,4-Dihydroanhydrorhodovibrin <=> 3',4'-Dihydrorhodovibrin. 3,4-Dihydroanhydrorhodovibrin + H2O <=> 3',4'-Dihydrorhodovibrin (R07528, EC 4.2.1.131). Catalysed by carotenoid 1,2-hydratase: TS85_22885.
* 3',4'-Dihydrorhodovibrin <=> 3,4,3',4'-Tetrahydrospirilloxanthin. 3',4'-Dihydrorhodovibrin + S-Adenosyl-L-methionine <=> 3,4,3',4'-Tetrahydrospirilloxanthin + S-Adenosyl-L-homocysteine (R07529, EC 2.1.1.210). Catalysed by demethylspheroidene O-methyltransferase: TS85_22895.
* L-Homoserine <=> O-Succinyl-L-homoserine. Succinyl-CoA + L-Homoserine <=> CoA + O-Succinyl-L-homoserine (R01777, EC 2.3.1.46). Catalysed by homoserine O-acetyltransferase/O-succinyltransferase: metX (TS85_19725).
* Succinate <=> Succinyl-CoA. ATP + Succinate + CoA <=> ADP + Orthophosphate + Succinyl-CoA (R00405, EC 6.2.1.5). Catalysed by succinyl-CoA synthetase alpha subunit: TS85_21455; succinyl-CoA synthetase beta subunit: sucC (TS85_19955).
* Succinate <=> Fumarate. Quinone + Succinate <=> Hydroquinone + Fumarate (R02164, EC 1.3.5.1). Catalysed by succinate dehydrogenase flavoprotein subunit: TS85_21510; succinate dehydrogenase iron-sulfur subunit: TS85_21480; succinate dehydrogenase cytochrome b subunit: TS85_21520; succinate dehydrogenase membrane anchor subunit: TS85_21515.
* Succinate <=> Fumarate. Fumarate + Coenzyme M + Coenzyme B <=> Succinate + Coenzyme M 7-mercaptoheptanoylthreonine-phosphate heterodisulfide (R10660, EC 1.3.4.1). Catalysed by fumarate reductase (CoM/CoB) subunit A: TS85_13175.
* L-Threonine <=> Glycine. L-Threonine <=> Glycine + Acetaldehyde (R00751, EC 4.1.2.48). Catalysed by threonine aldolase: TS85_16740.
* L-Threonine <=> 2-Oxobutanoate. L-Threonine <=> 2-Oxobutanoate + Ammonia (R00996, EC 4.3.1.19). Catalysed by threonine dehydratase: TS85_12060, TS85_15565, TS85_18650.
* Chlorobactene <=> Hydroxychlorobactene. Chlorobactene + H2O <=> Hydroxychlorobactene (R07543, EC 4.2.1.131). Catalysed by carotenoid 1,2-hydratase: TS85_22885.
* Links Echinenone and 3'-Hydroxyechinenone. Echinenone + 2 Reduced ferredoxin + H+ + Oxygen <=> 3'-Hydroxyechinenone + 2 Oxidized ferredoxin + H2O (R07561, EC 1.14.15.24). Catalysed by beta-carotene 3-hydroxylase: TS85_19965.
* Links 3'-Hydroxyechinenone and Adonixanthin. 3'-Hydroxyechinenone + 2 Reduced ferredoxin + H+ + Oxygen <=> Adonixanthin + 2 Oxidized ferredoxin + H2O (R07569, EC 1.14.15.24). Catalysed by beta-carotene 3-hydroxylase: TS85_19965.
* Echinenone <=> 3-Hydroxyechinenone. Echinenone + 2 Reduced ferredoxin + H+ + Oxygen <=> 3-Hydroxyechinenone + 2 Oxidized ferredoxin + H2O (R07562, EC 1.14.15.24). Catalysed by beta-carotene 3-hydroxylase: TS85_19965.
* 3-Hydroxyechinenone <=> Adonixanthin. 3-Hydroxyechinenone + 2 Reduced ferredoxin + H+ + Oxygen <=> Adonixanthin + 2 Oxidized ferredoxin + H2O (R07570, EC 1.14.15.24). Catalysed by beta-carotene 3-hydroxylase: TS85_19965.
* Penicillin <=> 6-Aminopenicillanate. Penicillin + H2O <=> Carboxylate + 6-Aminopenicillanate (R02170, EC 3.5.1.11). Catalysed by penicillin G amidase: TS85_09815.
* Penicillin <=> Penicilloic acid. Penicillin + H2O <=> Penicilloic acid (R06363, EC 3.5.2.6). Catalysed by beta-lactamase class A: TS85_04705, TS85_20285.
* Fe-coproporphyrin III <=> Coproporphyrin III. Fe-coproporphyrin III + 2 H+ <=> Coproporphyrin III + Fe2+ (R11329, EC 4.99.1.9). Catalysed by protoporphyrin/coproporphyrin ferrochelatase: hemH.
* Aminofructose 6-phosphate <=> Iminoerythrose 4-phosphate. Aminofructose 6-phosphate + D-Ribose 5-phosphate <=> Iminoerythrose 4-phosphate + Sedoheptulose 7-phosphate (R06590, EC 2.2.1.1). Catalysed by transketolase: TS85_08955, TS85_09655, TS85_09660.
* AMP <=> ADP. ATP + AMP <=> 2 ADP (R00127, EC 2.7.4.3). Catalysed by adenylate kinase: TS85_15280.
* IMP <=> 1-(5'-Phosphoribosyl)-5-formamido-4-imidazolecarboxamide. IMP + H2O <=> 1-(5'-Phosphoribosyl)-5-formamido-4-imidazolecarboxamide (R01127, EC 3.5.4.10). Catalysed by phosphoribosylaminoimidazolecarboxamide formyltransferase / IMP cyclohydrolase: purH (TS85_20305).
* IMP <=> Xanthosine 5'-phosphate. IMP + NAD+ + H2O <=> Xanthosine 5'-phosphate + NADH + H+ (R01130, EC 1.1.1.205). Catalysed by IMP dehydrogenase: TS85_09150.
* Xanthosine 5'-phosphate <=> Xanthosine. Xanthosine 5'-phosphate + H2O <=> Xanthosine + Orthophosphate (R02719, EC 3.1.3.5). Catalysed by 5'/3'-nucleotidase: TS85_09750.
* Sulfate <=> Adenylyl sulfate. ATP + Sulfate <=> Diphosphate + Adenylyl sulfate (R00529, EC 2.7.7.4). Catalysed by bifunctional enzyme CysN/CysC: TS85_13705; sulfate adenylyltransferase subunit 2: TS85_13700.
* L-Asparagine <=> L-Aspartate. ATP + L-Aspartate + L-Glutamine + H2O <=> AMP + Diphosphate + L-Asparagine + L-Glutamate (R00578, EC 6.3.5.4). Catalysed by asparagine synthase (glutamine-hydrolysing): TS85_12145, TS85_15130, TS85_15185, TS85_18795, TS85_20595.
* (S)-Lactate <=> Pyruvate. (S)-Lactate + NAD+ <=> Pyruvate + NADH + H+ (R00703, EC 1.1.1.27). Catalysed by L-lactate dehydrogenase: TS85_00460.
* Ethanol <=> Acetaldehyde. Ethanol + NAD+ <=> Acetaldehyde + NADH + H+ (R00754, EC 1.1.1.1). Catalysed by S-(hydroxymethyl)glutathione dehydrogenase / alcohol dehydrogenase: TS85_09040, TS85_13355, TS85_21910; alcohol dehydrogenase, propanol-preferring: TS85_01105.
* 5-Phosphoribosylamine <=> 5-Phospho-alpha-D-ribose 1-diphosphate. 5-Phosphoribosylamine + Diphosphate + L-Glutamate <=> L-Glutamine + 5-Phospho-alpha-D-ribose 1-diphosphate + H2O (R01072, EC 2.4.2.14). Catalysed by amidophosphoribosyltransferase: TS85_06765.
* L-Leucine <=> 4-Methyl-2-oxopentanoate. L-Leucine + H2O + NAD+ <=> 4-Methyl-2-oxopentanoate + Ammonia + NADH + H+ (R01088, EC 1.4.1.9). Catalysed by leucine dehydrogenase: TS85_08180, TS85_11675.
* L-Leucine <=> 4-Methyl-2-oxopentanoate. L-Leucine + 2-Oxoglutarate <=> 4-Methyl-2-oxopentanoate + L-Glutamate (R01090, EC 2.6.1.42). Catalysed by branched-chain amino acid aminotransferase: TS85_12425.
* Butanoyl-CoA <=> Crotonoyl-CoA. Butanoyl-CoA + FAD <=> FADH2 + Crotonoyl-CoA (R01175, EC 1.3.8.7). Catalysed by acyl-CoA dehydrogenase: TS85_04630, TS85_09045.
* alpha-D-Glucose <=> beta-D-Glucose (R01602, EC 5.1.3.3). Catalysed by aldose 1-epimerase: TS85_12965, TS85_13120.
* beta-D-Glucose <=> beta-D-Glucose 6-phosphate. ATP + beta-D-Glucose <=> ADP + beta-D-Glucose 6-phosphate (R01600, EC 2.7.1.2). Catalysed by glucokinase: TS85_02735, TS85_05945.
* Apo-[acyl-carrier protein] <=> Acyl-carrier protein. CoA + Apo-[acyl-carrier protein] <=> Adenosine 3',5'-bisphosphate + Acyl-carrier protein (R01625, EC 2.7.8.7). Catalysed by holo-[acyl-carrier protein] synthase: TS85_16820.
* alpha-D-Glucose <=> alpha-D-Glucose 6-phosphate. ATP + alpha-D-Glucose <=> ADP + alpha-D-Glucose 6-phosphate (R01786, EC 2.7.1.2). Catalysed by glucokinase: TS85_02735, TS85_05945.
* N-Acetylornithine <=> N-Acetyl-L-glutamate 5-semialdehyde. N-Acetylornithine + 2-Oxoglutarate <=> N-Acetyl-L-glutamate 5-semialdehyde + L-Glutamate (R02283, EC 2.6.1.11). Catalysed by acetylornithine/N-succinyldiaminopimelate aminotransferase: TS85_02290, TS85_19190.
* Prunasin <=> Mandelonitrile. Prunasin + H2O <=> Mandelonitrile + D-Glucose (R02558, EC 3.2.1.21). Catalysed by beta-glucosidase: TS85_04160, TS85_07370, TS85_11250, TS85_12400, TS85_13105, TS85_14050, TS85_16930.
* (R,R)-Butane-2,3-diol <=> (R)-Acetoin. (R,R)-Butane-2,3-diol + NAD+ <=> (R)-Acetoin + NADH + H+ (R02946, EC 1.1.1.4). Catalysed by meso-butanediol dehydrogenase / (S,S)-butanediol dehydrogenase / diacetyl reductase: TS85_23075.
* Prunasin <=> Amygdalin. Prunasin + D-Glucose <=> Amygdalin + H2O (R02985, EC 3.2.1.21). Catalysed by beta-glucosidase: TS85_04160, TS85_07370, TS85_11250, TS85_12400, TS85_13105, TS85_14050, TS85_16930.
* (S)-3-Hydroxybutanoyl-CoA <=> Crotonoyl-CoA. (S)-3-Hydroxybutanoyl-CoA <=> Crotonoyl-CoA + H2O (R03026, EC 4.2.1.17). Catalysed by enoyl-CoA hydratase: TS85_15475.
* (S)-2-Methylbutanoyl-CoA <=> 2-Methylbut-2-enoyl-CoA. (S)-2-Methylbutanoyl-CoA + Acceptor <=> 2-Methylbut-2-enoyl-CoA + Reduced acceptor (R03172, EC 1.3.8.7). Catalysed by acyl-CoA dehydrogenase: TS85_04630, TS85_09045.
* Links (S)-2-Methylbutanoyl-CoA and CoA. (S)-2-Methylbutanoyl-CoA + Enzyme N6-(dihydrolipoyl)lysine <=> CoA + [Dihydrolipoyllysine-residue (2-methylpropanoyl)transferase] S-(2-methylbutanoyl)dihydrolipoyllysine (R03174, EC 2.3.1.168). Catalysed by 2-oxoisovalerate dehydrogenase E2 component (dihydrolipoyl transacylase): TS85_18140.
* (S,S)-Butane-2,3-diol <=> (S)-Acetoin. (S,S)-Butane-2,3-diol + NAD+ <=> (S)-Acetoin + NADH + H+ (R03707, EC 1.1.1.76). Catalysed by meso-butanediol dehydrogenase / (S,S)-butanediol dehydrogenase / diacetyl reductase: TS85_23075.
* 5-Phosphoribosylamine <=> 5'-Phosphoribosylglycinamide. ATP + 5-Phosphoribosylamine + Glycine <=> ADP + Orthophosphate + 5'-Phosphoribosylglycinamide (R04144, EC 6.3.4.13). Catalysed by phosphoribosylamine---glycine ligase: TS85_22260.
* 5'-Phosphoribosylglycinamide <=> 5'-Phosphoribosyl-N-formylglycinamide. 10-Formyltetrahydrofolate + 5'-Phosphoribosylglycinamide <=> Tetrahydrofolate + 5'-Phosphoribosyl-N-formylglycinamide (R04325, EC 2.1.2.2). Catalysed by phosphoribosylglycinamide formyltransferase 1: TS85_06970.
* 5'-Phosphoribosyl-N-formylglycinamide <=> 2-(Formamido)-N1-(5'-phosphoribosyl)acetamidine. ATP + 5'-Phosphoribosyl-N-formylglycinamide + L-Glutamine + H2O <=> ADP + Orthophosphate + 2-(Formamido)-N1-(5'-phosphoribosyl)acetamidine + L-Glutamate (R04463, EC 6.3.5.3). Catalysed by phosphoribosylformylglycinamidine synthase subunit PurS: TS85_07650; phosphoribosylformylglycinamidine synthase subunit PurQ / glutaminase: TS85_07655; phosphoribosylformylglycinamidine synthase subunit PurL: TS85_14665.
* 2-(Formamido)-N1-(5'-phosphoribosyl)acetamidine <=> Aminoimidazole ribotide. ATP + 2-(Formamido)-N1-(5'-phosphoribosyl)acetamidine <=> ADP + Orthophosphate + Aminoimidazole ribotide (R04208, EC 6.3.3.1). Catalysed by phosphoribosylformylglycinamidine cyclo-ligase: TS85_06975.
* Aminoimidazole ribotide <=> 5-Carboxyamino-1-(5-phospho-D-ribosyl)imidazole. ATP + Aminoimidazole ribotide + HCO3- <=> ADP + Orthophosphate + 5-Carboxyamino-1-(5-phospho-D-ribosyl)imidazole (R07404, EC 6.3.4.18). Catalysed by 5-(carboxyamino)imidazole ribonucleotide synthase: TS85_22205.
* 5-Carboxyamino-1-(5-phospho-D-ribosyl)imidazole <=> 1-(5-Phospho-D-ribosyl)-5-amino-4-imidazolecarboxylate (R07405, EC 5.4.99.18). Catalysed by 5-(carboxyamino)imidazole ribonucleotide mutase: purE (TS85_22200).
* 1-(5-Phospho-D-ribosyl)-5-amino-4-imidazolecarboxylate <=> 1-(5'-Phosphoribosyl)-5-amino-4-(N-succinocarboxamide)-imidazole. ATP + 1-(5-Phospho-D-ribosyl)-5-amino-4-imidazolecarboxylate + L-Aspartate <=> ADP + Orthophosphate + 1-(5'-Phosphoribosyl)-5-amino-4-(N-succinocarboxamide)-imidazole (R04591, EC 6.3.2.6). Catalysed by phosphoribosylaminoimidazole-succinocarboxamide synthase: TS85_07645.
* 1-(5'-Phosphoribosyl)-5-amino-4-(N-succinocarboxamide)-imidazole <=> 1-(5'-Phosphoribosyl)-5-amino-4-imidazolecarboxamide. 1-(5'-Phosphoribosyl)-5-amino-4-(N-succinocarboxamide)-imidazole <=> Fumarate + 1-(5'-Phosphoribosyl)-5-amino-4-imidazolecarboxamide (R04559, EC 4.3.2.2). Catalysed by adenylosuccinate lyase: TS85_03260.
* 1-(5'-Phosphoribosyl)-5-amino-4-imidazolecarboxamide <=> 1-(5'-Phosphoribosyl)-5-formamido-4-imidazolecarboxamide. 10-Formyltetrahydrofolate + 1-(5'-Phosphoribosyl)-5-amino-4-imidazolecarboxamide <=> Tetrahydrofolate + 1-(5'-Phosphoribosyl)-5-formamido-4-imidazolecarboxamide (R04560, EC 2.1.2.3). Catalysed by phosphoribosylaminoimidazolecarboxamide formyltransferase / IMP cyclohydrolase: purH.
* (2S,3S)-3-Hydroxy-2-methylbutanoyl-CoA <=> 2-Methylbut-2-enoyl-CoA. (2S,3S)-3-Hydroxy-2-methylbutanoyl-CoA <=> 2-Methylbut-2-enoyl-CoA + H2O (R04204, EC 4.2.1.17). Catalysed by enoyl-CoA hydratase: TS85_15475.
* 2-Octaprenyl-6-methoxy-1,4-benzoquinone <=> 2-Octaprenyl-3-methyl-6-methoxy-1,4-benzoquinone. 2-Octaprenyl-6-methoxy-1,4-benzoquinone + S-Adenosyl-L-methionine <=> 2-Octaprenyl-3-methyl-6-methoxy-1,4-benzoquinone + S-Adenosyl-L-homocysteine (R04990). Catalysed by demethylmenaquinone methyltransferase / 2-methoxy-6-polyprenyl-1,4-benzoquinol methylase: ubiE.
* 2-Octaprenyl-3-methyl-5-hydroxy-6-methoxy-1,4-benzoquinone <=> Ubiquinone-8. 2-Octaprenyl-3-methyl-5-hydroxy-6-methoxy-1,4-benzoquinone + S-Adenosyl-L-methionine <=> Ubiquinone-8 + S-Adenosyl-L-homocysteine (R05614, EC 2.1.1.64). Catalysed by 2-polyprenyl-6-hydroxyphenyl methylase / 3-demethylubiquinone-9 3-methyltransferase: TS85_20530.
* Chlorophyllide <=> Protochlorophyllide. Chlorophyllide + Oxidized ferredoxin + 2 ADP + 2 Orthophosphate <=> Protochlorophyllide + Reduced ferredoxin + 2 ATP + 2 H2O (R06282, EC 1.3.7.7). Catalysed by light-independent protochlorophyllide reductase subunit L: chlL (TS85_22990); light-independent protochlorophyllide reductase subunit B: TS85_23000.
* Chlorophyllide <=> Chlorophyll a. Chlorophyllide + Phytyl diphosphate <=> Chlorophyll a + Diphosphate (R06284, EC 2.5.1.62). Catalysed by chlorophyll/bacteriochlorophyll a synthase: TS85_23025.
* Chlorophyllide b <=> Chlorophyll b. Chlorophyllide b + Phytyl diphosphate <=> Chlorophyll b + Diphosphate (R09067, EC 2.5.1.62). Catalysed by chlorophyll/bacteriochlorophyll a synthase: TS85_23025.
* Chlorophyllide <=> 3-Vinylbacteriochlorophyllide a. Chlorophyllide + 2 Reduced ferredoxin + ATP + H2O + 2 H+ <=> 3-Vinylbacteriochlorophyllide a + 2 Oxidized ferredoxin + ADP + Orthophosphate (R09053, EC 1.3.7.15). Catalysed by 3,8-divinyl chlorophyllide a/chlorophyllide a reductase subunit X: TS85_22905; 3,8-divinyl chlorophyllide a/chlorophyllide a reductase subunit Y: TS85_22910; 3,8-divinyl chlorophyllide a/chlorophyllide a reductase subunit Z: TS85_22915.
* 3-Vinylbacteriochlorophyllide a <=> 3-Hydroxyethylbacteriochlorophyllide a. 3-Vinylbacteriochlorophyllide a + H2O <=> 3-Hydroxyethylbacteriochlorophyllide a (R09054, EC 4.2.1.165). Catalysed by 3-vinyl bacteriochlorophyllide hydratase: TS85_23010.
* 3-Hydroxyethylbacteriochlorophyllide a <=> Bacteriochlorophyllide a. 3-Hydroxyethylbacteriochlorophyllide a + NAD+ <=> Bacteriochlorophyllide a + NADH + H+ (R09055, EC 1.1.1.396). Catalysed by bacteriochlorophyllide a dehydrogenase: TS85_22900.
* Bacteriochlorophyllide a <=> Geranylgeranyl bacteriochlorophyllide a. Geranylgeranyl diphosphate + Bacteriochlorophyllide a <=> Geranylgeranyl bacteriochlorophyllide a + Diphosphate (R11514, EC 2.5.1.133). Catalysed by chlorophyll/bacteriochlorophyll a synthase: TS85_23025.
* Chlorophyllide <=> 3-Hydroxyethylchlorophyllide a. Chlorophyllide + H2O <=> 3-Hydroxyethylchlorophyllide a (R09059, EC 4.2.1.165). Catalysed by 3-vinyl bacteriochlorophyllide hydratase: TS85_23010.
* 3-Hydroxyethylchlorophyllide a <=> 3-Hydroxyethylbacteriochlorophyllide a. 3-Hydroxyethylchlorophyllide a + 2 Reduced ferredoxin + ATP + H2O + 2 H+ <=> 3-Hydroxyethylbacteriochlorophyllide a + 2 Oxidized ferredoxin + ADP + Orthophosphate (R09060, EC 1.3.7.15). Catalysed by 3,8-divinyl chlorophyllide a/chlorophyllide a reductase subunit X: TS85_22905; 3,8-divinyl chlorophyllide a/chlorophyllide a reductase subunit Y: TS85_22910; 3,8-divinyl chlorophyllide a/chlorophyllide a reductase subunit Z: TS85_22915.
* meso-2,3-Butanediol <=> (R)-Acetoin. meso-2,3-Butanediol + NAD+ <=> (R)-Acetoin + NADH + H+ (R10505, EC 1.1.1.-). Catalysed by meso-butanediol dehydrogenase / (S,S)-butanediol dehydrogenase / diacetyl reductase: TS85_23075.
* Bacteriochlorophyll a <=> Geranylgeranyl bacteriochlorophyllide a. Bacteriochlorophyll a + 3 NADP+ <=> Geranylgeranyl bacteriochlorophyllide a + 3 NADPH + 3 H+ (R11226, EC 1.3.1.111). Catalysed by geranylgeranyl diphosphate/geranylgeranyl-bacteriochlorophyllide a reductase: TS85_23035.
* UDP-glucose <=> D-Glucose 1-phosphate. UTP + D-Glucose 1-phosphate <=> Diphosphate + UDP-glucose (R00289, EC 2.7.7.9). Catalysed by UTP--glucose-1-phosphate uridylyltransferase: TS85_13610.
* D-Fructose <=> D-Fructose 6-phosphate. ATP + D-Fructose <=> ADP + D-Fructose 6-phosphate (R00760, EC 2.7.1.4). Catalysed by fructokinase: TS85_01045, TS85_12990.
* Sucrose <=> D-Fructose. Sucrose + H2O <=> D-Fructose + D-Glucose (R00801, EC 3.2.1.20). Catalysed by alpha-glucosidase: TS85_17970.
* UDP-glucose <=> alpha,alpha'-Trehalose 6-phosphate. UDP-glucose + alpha-D-Glucose 6-phosphate <=> UDP + alpha,alpha'-Trehalose 6-phosphate (R02737, EC 2.4.1.15). Catalysed by trehalose 6-phosphate synthase: TS85_16610.
* alpha,alpha'-Trehalose 6-phosphate <=> alpha,alpha-Trehalose. alpha,alpha'-Trehalose 6-phosphate + H2O <=> alpha,alpha-Trehalose + Orthophosphate (R02778, EC 3.1.3.12). Catalysed by trehalose 6-phosphate phosphatase: TS85_16600.
* (S)-3-Methyl-2-oxopentanoic acid + Enzyme N6-(lipoyl)lysine <=> [Dihydrolipoyllysine-residue (2-methylpropanoyl)transferase] S-(2-methylbutanoyl)dihydrolipoyllysine + CO2 (R04225, EC 1.2.4.4). Catalysed by 2-oxoisovalerate dehydrogenase E1 component subunit alpha: TS85_18125; 2-oxoisovalerate dehydrogenase E1 component subunit beta: TS85_18135.
* Prephytoene diphosphate <=> all-trans-Phytoene + Diphosphate (R07270, EC 2.5.1.32). Catalysed by 15-cis-phytoene synthase: TS85_06540, TS85_20435.
* Enzyme N6-(dihydrolipoyl)lysine + NAD+ <=> Enzyme N6-(lipoyl)lysine + NADH + H+ (R07618, EC 1.8.1.4). Catalysed by dihydrolipoyl dehydrogenase: TS85_15610, TS85_21430.

[Other genes on the map]
* TS85_02445: pyruvate phosphate dikinase [K01006; EC 2.7.9.1]
* TS85_19900: phosphate acyltransferase [K03621; EC 2.3.1.274]
* TS85_21745: N-carbamoylputrescine amidase [K12251; EC 3.5.1.53]

[Modules complete in this genome]
* Valine/isoleucine biosynthesis, pyruvate => valine / 2-oxobutanoate => isoleucine (M00019)
* Cysteine biosynthesis, serine => cysteine (M00021)
* Shikimate pathway, phosphoenolpyruvate + erythrose-4P => chorismate (M00022)
* Tryptophan biosynthesis, chorismate => tryptophan (M00023)
* Histidine biosynthesis, PRPP => histidine (M00026)
* Glyoxylate cycle (M00012)
* Threonine biosynthesis, aspartate => homoserine => threonine (M00018)
* Lycopene biosynthesis, geranylgeranyl-PP => lycopene (M00097)
* Leucine biosynthesis, 2-oxoisovalerate => 2-oxoisocaproate (M00432)
* dTDP-L-Rha biosynthesis, Glc-1P => dTDP-L-Rha (M00793)
* Spirilloxanthin biosynthesis, bacteria, lycopene => spirilloxanthin (M01039)
* Zeaxanthin biosynthesis, lycopene => beta-carotene => zeaxanthin (M01045)

[Related pathways]
* Glycolysis / Gluconeogenesis; Citrate cycle (TCA cycle); Pentose phosphate pathway; Ascorbate and aldarate metabolism; Ubiquinone and other terpenoid-quinone biosynthesis; Arginine biosynthesis; Purine metabolism; Alanine, aspartate and glutamate metabolism; Glycine, serine and threonine metabolism; Monobactam biosynthesis; Cysteine and methionine metabolism; Valine, leucine and isoleucine degradation; Valine, leucine and isoleucine biosynthesis; Lysine biosynthesis; Penicillin and cephalosporin biosynthesis; Carbapenem biosynthesis; Histidine metabolism; Tryptophan metabolism; Phenylalanine, tyrosine and tryptophan biosynthesis; Novobiocin biosynthesis; Phenazine biosynthesis; Cyanoamino acid metabolism; Starch and sucrose metabolism; Streptomycin biosynthesis; Polyketide sugar unit biosynthesis; Acarbose and validamycin biosynthesis; Glycerophospholipid metabolism; alpha-Linolenic acid metabolism; Glyoxylate and dicarboxylate metabolism; Butanoate metabolism; Riboflavin metabolism; Pantothenate and CoA biosynthesis; Porphyrin metabolism; Terpenoid backbone biosynthesis; Carotenoid biosynthesis; Biosynthesis of various alkaloids; Biosynthesis of various plant secondary metabolites
